Cardiolipin Biosynthesis CL(i-14:0/15:0/18:2(9Z,11Z)/a-25:0) (PW317833)

Organism: Mus musculus
Category: Metabolic
Propagated by homology from PW234783

Description:
Cardiolipin (CL) is an important component of the inner mitochondrial membrane where it constitutes about 20% of the total lipid composition. It is essential for the optimal function of numerous enzymes that are involved in mitochondrial energy metabolism (Wikipedia). Cardiolipin biosynthesis occurs mainly in the mitochondria, but there also exists an alternative synthesis route for CDP-diacylglycerol that takes place in the endoplasmic reticulum. This second route may supplement this pathway. All membrane-localized enzymes are coloured dark green in the image. First, dihydroxyacetone phosphate (or glycerone phosphate) from glycolysis is used by the cytosolic enzyme glycerol-3-phosphate dehydrogenase [NAD(+)] to synthesize sn-glycerol 3-phosphate. Second, the mitochondrial outer membrane enzyme glycerol-3-phosphate acyltransferase esterifies an acyl-group to the sn-1 position of sn-glycerol 3-phosphate to form 1-acyl-sn-glycerol 3-phosphate (lysophosphatidic acid or LPA). Third, the enzyme 1-acyl-sn-glycerol-3-phosphate acyltransferase converts LPA into phosphatidic acid (PA or 1,2-diacyl-sn-glycerol 3-phosphate) by esterifying an acyl-group to the sn-2 position of the glycerol backbone. PA is then transferred to the inner mitochondrial membrane to continue cardiolipin synthesis. Fourth, magnesium-dependent phosphatidate cytidylyltransferase catalyzes the conversion of PA into CDP-diacylglycerol. Fifth, CDP-diacylglycerol--glycerol-3-phosphate 3-phosphatidyltransferase synthesizes phosphatidylglycerophosphate (PGP). Sixth, phosphatidylglycerophosphatase and protein-tyrosine phosphatase dephosphorylates PGP to form phosphatidylglycerol (PG). Last, cardiolipin synthase catalyzes the synthesis of cardiolipin by transferring a phosphatidyl group from a second CDP-diacylglycerol to PG. It requires a divalent metal cation cofactor.

Reactions among these elements:
1. Dihydroxyacetone phosphate + NADH => Glycerol 3-phosphate + NAD; catalysed by Glycerol-3-phosphate dehydrogenase [NAD(+)], cytoplasmic (Gpd1)
2. Isotetradecanoyl-CoA + Glycerol 3-phosphate => Coenzyme A + LysoPA(i-14:0/0:0); catalysed by Glycerol-3-phosphate acyltransferase

Proteins:
Glycerol-3-phosphate dehydrogenase [NAD(+)], cytoplasmic (Gpd1, P13707); Glycerol-3-phosphate dehydrogenase [NAD(+)], cytoplasmic (Gpd1, Q5DTS5); 1-Acyl-sn-glycerol-3-phosphate acyltransferase epsilon (Agpat5, Q9D1E8); 1-acyl-sn-glycerol-3-phosphate acyltransferase epsilon (Agpat5, Q8CGN6); Phosphatidate cytidylyltransferase 2 (Cds2, Q99L43); Phosphatidate cytidylyltransferase 2 (Cds2, Q6NSU1); CDP-diacylglycerol--glycerol-3-phosphate 3-phosphatidyltransferase, mitochondrial (Pgs1, Q8BHF7); CDP-diacylglycerol--glycerol-3-phosphate 3-phosphatidyltransferase, mitochondrial (Pgs1, Q8R4R7); Phosphatidylglycerophosphatase and protein-tyrosine phosphatase 1 (Ptpmt1, Q66GT5); Phosphatidylglycerophosphatase and protein-tyrosine phosphatase 1 (Ptpmt1, Q9D622); Glycerol-3-phosphate acyltransferase; Cardiolipin synthase

Genes in the diagram:
Gpam, Crls1

Metabolites:
CDP-DG(18:2(9Z,11Z)/a-25:0); Coenzyme A; Cytidine monophosphate; Cytidine triphosphate; Dihydroxyacetone phosphate; Glycerol 3-phosphate; Hydrogen Ion; Isotetradecanoyl-CoA; LysoPA(i-14:0/0:0); NAD; NADH; Pentadecanoyl-CoA; PG(16:0/16:0); Phosphate; Pyrophosphate; Water